AGORA2 Sutterella wadsworthensis 2 1 59BFAA: Fatty acid oxidation
Organism: Sutterella wadsworthensis 2 1 59BFAA
3 reactions and 6 genes.

1. Acetyl Coenzyme A Acp Transacylase (ACOATA), EC 2.3.1.38
   acyl carrier protein + Acetyl-CoA <-> Acetyl-ACP + Coenzyme A  (cytosol)
   Genes: HMPREF9465_RS01440 and HMPREF9465_RS01460

2. Malonyl Coenzyme A-Acp Transacylase (MCOATA), EC 2.3.1.85
   acyl carrier protein + Malonyl-CoA <-> Coenzyme A + Malonyl-[acyl-carrier protein]  (cytosol)
   Genes: HMPREF9465_RS01455 or WP_005433386.1

3. (5-Glutamyl)-Peptide:Amino-Acid 5-Glutamyltransferase Arachidonic Acid Metabolism (r0641), EC 3.4.19.14
   Water + leukotriene C4(2-) <-> L-glutamate + Leukotriene D4  (cytosol)
   Genes: WP_005436606.1 or WP_005435884.1

Genes: HMPREF9465_RS01440, HMPREF9465_RS01460, HMPREF9465_RS01455, WP_005433386.1, WP_005436606.1, WP_005435884.1